AGORA2 Staphylococcus aureus M0769: CoA synthesis
Organism: Staphylococcus aureus M0769
11 reactions and 10 genes.

1. acyl-carrier protein synthase, EC 2.7.8.7
   apoprotein + CoA -> acyl carrier protein + H+ + adenosine 3,5-bismonophosphate(4-)  (cytosol)
   Genes: U3C_RS14150

2. 3-methyl-2-oxobutanoate hydroxymethyltransferase, EC 2.1.2.11
   3-methyl-2-oxobutanoate + H2O + 5,10-Methylenetetrahydrofolate -> 2-Dehydropantoate + 5,6,7,8-Tetrahydrofolate  (cytosol)
   Genes: 1158695.3.2503.peg

3. 2-dehydropantoate 2-reductase, EC 1.1.1.169
   2-Dehydropantoate + H+ + NADPH -> NADP+ + (R)-Pantoate  (cytosol)
   Genes: 1158695.3.2352.peg or 1158695.3.2504.peg

4. pantothenate synthase, EC 6.3.2.1
   beta-alanine + ATP + (R)-Pantoate -> AMP + H+ + (R)-Pantothenate + Diphosphate  (cytosol)
   Genes: 1158695.3.2502.peg

5. Pantothenate Kinase, EC 2.7.1.33
   ATP + (R)-Pantothenate -> D-4-Phosphopantothenate + ADP + H+  (cytosol)
   Genes: 1158695.3.2043_8.peg

6. Phosphopantothenate-Cysteine Ligase, EC 6.3.2.-, 6.3.2.5
   D-4-Phosphopantothenate + ATP + L-cysteine -> N-((R)-4-Phosphopantothenoyl)-L-cysteine + AMP + H+ + Diphosphate  (cytosol)
   Genes: U3C_RS09570

7. Phosphopantothenoylcysteine Decarboxylase, EC 4.1.1.36
   N-((R)-4-Phosphopantothenoyl)-L-cysteine + H+ -> CO2 + Pantetheine 4-phosphate  (cytosol)
   Genes: 1158695.3.1086.peg

8. Phosphopantetheine Adenylyltransferase (Ec 2.7.7.3)
   ATP + H+ + Pantetheine 4-phosphate -> Dephospho-CoA + Diphosphate  (cytosol)
   Genes: 1158695.3.996_15.peg

9. Dephospho Coenzyme A Kinase, EC 2.7.1.24
   ATP + Dephospho-CoA -> ADP + CoA + H+  (cytosol)
   Genes: 1158695.3.1576_12.peg

10. ATP:Pantothenate 4-Phosphotransferase, EC 2.7.1.33
   ATP + pantetheine <-> ADP + H+ + Pantetheine 4-phosphate  (cytosol)
   Genes: 1158695.3.2043_8.peg

11. (R)-4-Phosphopantothenate:L-Cysteine Ligase Ec:6.3.2.5
   D-4-Phosphopantothenate + CTP + L-cysteine -> N-((R)-4-Phosphopantothenoyl)-L-cysteine + CMP + H+ + Diphosphate  (cytosol)
   Genes: 1158695.3.1086.peg